A KEGG organism pathway
Organism: Roseovarius faecimaris (Prokaryotes > Bacteria > Alphaproteobacteria > Roseovarius) (part 8 of 8)
Projected from a reference pathway through KEGG orthologs, so not all of it need apply to this organism.

Further reactions:
* Glutathione disulfide <=> Glutathione. 2 Glutathione + ROOH <=> Glutathione disulfide + H2O + ROH (R12578, EC 1.11.1.27). Catalysed by glutaredoxin/glutathione-dependent peroxiredoxin: EI983_15270.
* (R)-2,3-Dihydroxypropane-1-sulfonate <=> (2R)-3-Sulfolactate. (R)-2,3-Dihydroxypropane-1-sulfonate + 2 NAD+ + H2O <=> (2R)-3-Sulfolactate + 2 NADH + 2 H+ (R09545, EC 1.1.1.308). Catalysed by sulfopropanediol 3-dehydrogenase: hisD (EI983_02800), hisD (EI983_18900).
* Nitroalkane <=> Nitrite. Ethylnitronate + Oxygen + Reduced FMN <=> Acetaldehyde + Nitrite + FMN + H2O (R00025, EC 1.13.12.16). Catalysed by nitronate monooxygenase: EI983_17360.
* Peptide <=> L-Proline. Peptide + H2O <=> L-Proline + Peptide (R00135, EC 3.4.11.5). Catalysed by proline iminopeptidase: pip (EI983_18305).
* ITP <=> IMP. ITP + H2O <=> IMP + Diphosphate (R00720, EC 3.6.1.66). Catalysed by XTP/dITP diphosphohydrolase: rdgB; nucleoside triphosphate diphosphatase: EI983_08050.
* ITP <=> IDP. ATP + IDP <=> ADP + ITP (R00722, EC 2.7.4.6). Catalysed by nucleoside-diphosphate kinase: EI983_08160.
* Ethanol <=> Acetaldehyde. Ethanol + NAD+ <=> Acetaldehyde + NADH + H+ (R00754, EC 1.1.1.1). Catalysed by S-(hydroxymethyl)glutathione dehydrogenase / alcohol dehydrogenase: EI983_15560.
* Dolichyl phosphate D-mannose <=> GDP-mannose + Dolichyl phosphate. GDP-mannose + Dolichyl phosphate <=> GDP + Dolichyl phosphate D-mannose (R01009, EC 2.4.1.83). Catalysed by dolichol-phosphate mannosyltransferase: EI983_02520.
* D-Ribose <=> D-Ribose 5-phosphate. ATP + D-Ribose <=> ADP + D-Ribose 5-phosphate (R01051, EC 2.7.1.15). Catalysed by ribokinase: EI983_18430.
* ADP-ribose <=> D-Ribose 5-phosphate. ADP-ribose + H2O <=> AMP + D-Ribose 5-phosphate (R01054, EC 3.6.1.13, 3.6.1.-). Catalysed by ADP-ribose diphosphatase: EI983_08590.
* Butanal <=> Butanoyl-CoA. Butanal + CoA + NAD+ <=> Butanoyl-CoA + NADH + H+ (R01172, EC 1.2.1.10). Catalysed by acetaldehyde dehydrogenase (acetylating): EI983_13905.
* O-Acetyl-L-homoserine <=> L-Homocysteine. O-Acetyl-L-homoserine + Hydrogen sulfide <=> L-Homocysteine + Acetate (R01287, EC 2.5.1.49). Catalysed by O-acetylhomoserine (thiol)-lyase: EI983_12100.
* Acyl-[acyl-carrier protein] <=> trans-2,3-Dehydroacyl-[acyl-carrier protein]. Acyl-[acyl-carrier protein] + NADP+ <=> trans-2,3-Dehydroacyl-[acyl-carrier protein] + NADPH + H+ (R01404, EC 1.3.1.10). Catalysed by enoyl-[acyl-carrier protein] reductase I: fabI, EI983_11595.
* 5-Methylcytosine <=> Thymine. 5-Methylcytosine + H2O <=> Thymine + Ammonia (R01411, EC 3.5.4.1). Catalysed by cytosine/creatinine deaminase: EI983_14265.
* Cob(I)alamin <=> Cobamide coenzyme. ATP + Cob(I)alamin <=> Triphosphate + Cobamide coenzyme (R01492, EC 2.5.1.17). Catalysed by cob(I)alamin adenosyltransferase: EI983_13985; cob(I)alamin adenosyltransferase: cobO.
* Deoxycytidine <=> dCMP. dCMP + H2O <=> Deoxycytidine + Orthophosphate (R01664, EC 3.1.3.5, 3.1.3.89). Catalysed by 5'/3'-nucleotidase: surE; 5'-nucleotidase: EI983_18640; 5'-nucleotidase / UDP-sugar diphosphatase: EI983_06355.
* Pyridoxal <=> Pyridoxamine. Pyridoxamine + H2O + Oxygen <=> Pyridoxal + Ammonia + Hydrogen peroxide (R01710, EC 1.4.3.5). Catalysed by pyridoxamine 5'-phosphate oxidase: pdxH.
* Pyridoxal <=> Pyridoxine. Pyridoxine + Oxygen <=> Pyridoxal + Hydrogen peroxide (R01711, EC 1.4.3.5). Catalysed by pyridoxamine 5'-phosphate oxidase: pdxH.
* (R)-S-Lactoylglutathione <=> (R)-Lactate. (R)-S-Lactoylglutathione + H2O <=> Glutathione + (R)-Lactate (R01736, EC 3.1.2.6). Catalysed by hydroxyacylglutathione hydrolase: EI983_01005, gloB (EI983_03440).
* O-Acetyl-L-homoserine <=> L-Homoserine. Acetyl-CoA + L-Homoserine <=> CoA + O-Acetyl-L-homoserine (R01776, EC 2.3.1.31). Catalysed by homoserine O-acetyltransferase/O-succinyltransferase: EI983_15415; homoserine O-succinyltransferase/O-acetyltransferase: EI983_07825.
* O-Acetyl-L-homoserine <=> L-Homocysteine. O-Acetyl-L-homoserine + Thiosulfate + Thioredoxin + H+ <=> L-Homocysteine + Sulfite + Thioredoxin disulfide + Acetate (R02026). Catalysed by cystathionine gamma-synthase: EI983_01380; O-acetylhomoserine (thiol)-lyase: EI983_12100.
* Imidazole-4-acetaldehyde <=> Imidazole-4-acetate. Imidazole-4-acetaldehyde + NAD+ + H2O <=> Imidazole-4-acetate + NADH + H+ (R04065, EC 1.2.1.3). Catalysed by aldehyde dehydrogenase (NAD+): EI983_11215, EI983_15095, EI983_16560.
* N-Methylhistamine <=> Methylimidazole acetaldehyde. N-Methylhistamine + H2O + Oxygen <=> Methylimidazole acetaldehyde + Ammonia + Hydrogen peroxide (R04674, EC 1.4.3.4). Catalysed by monoamine oxidase: EI983_06690.
* Nicotinamide-beta-riboside <=> Nicotinamide. Nicotinamide-beta-riboside + Orthophosphate <=> Nicotinamide + alpha-D-Ribose 1-phosphate (R02294, EC 2.4.2.1). Catalysed by purine-nucleoside phosphorylase: deoD.
* Nicotinamide-beta-riboside <=> Nicotinamide D-ribonucleotide. Nicotinamide D-ribonucleotide + H2O <=> Nicotinamide-beta-riboside + Orthophosphate (R02323, EC 3.1.3.5). Catalysed by 5'/3'-nucleotidase: surE; 5'-nucleotidase / UDP-sugar diphosphatase: EI983_06355.
* Nicotinamide D-ribonucleotide <=> NAD+. NAD+ + H2O <=> AMP + Nicotinamide D-ribonucleotide (R00103, EC 3.6.1.22, 3.6.1.9). Catalysed by NAD+ diphosphatase: EI983_14930; nucleoside triphosphate diphosphatase: EI983_08050.
* Nicotinamide D-ribonucleotide <=> NAD+. ATP + Nicotinamide D-ribonucleotide <=> Diphosphate + NAD+ (R00137, EC 2.7.7.18). Catalysed by nicotinate-nucleotide adenylyltransferase: EI983_13530.
* Nicotinamide D-ribonucleotide <=> Nicotinate D-ribonucleotide. Nicotinamide D-ribonucleotide + H2O <=> Nicotinate D-ribonucleotide + Ammonia (R02322, EC 3.5.1.42). Catalysed by nicotinamide-nucleotide amidase: EI983_09190.
* 2,4-Diketo-3-deoxy-L-fuconate <=> (S)-Lactate. 2,4-Diketo-3-deoxy-L-fuconate + H2O <=> (S)-Lactate + Pyruvate (R10691, EC 3.7.1.26). Catalysed by 2,4-didehydro-3-deoxy-L-rhamnonate hydrolase: EI983_12160.
* Deoxycytidine <=> Deoxyuridine. Deoxycytidine + H2O <=> Deoxyuridine + Ammonia (R02485, EC 3.5.4.5). Catalysed by cytidine deaminase: EI983_13090.
* Deoxyuridine <=> dUMP. ATP + Deoxyuridine <=> ADP + dUMP (R02099, EC 2.7.1.21). Catalysed by thymidine kinase: EI983_03575.
* Deoxyuridine <=> dUMP. dUMP + H2O <=> Deoxyuridine + Orthophosphate (R02102, EC 3.1.3.5, 3.1.3.89). Catalysed by 5'/3'-nucleotidase: surE; 5'-nucleotidase: EI983_18640; 5'-nucleotidase / UDP-sugar diphosphatase: EI983_06355.
* Deoxyuridine <=> Uracil. Deoxyuridine + Orthophosphate <=> Uracil + 2-Deoxy-D-ribose 1-phosphate (R02484, EC 2.4.2.4, 2.4.2.1). Catalysed by thymidine phosphorylase: EI983_13085; purine-nucleoside phosphorylase: deoD.
* (R)-Lactaldehyde <=> Methylglyoxal. (R)-Lactaldehyde + NAD+ <=> Methylglyoxal + NADH + H+ (R02527, EC 1.1.1.79). Catalysed by glyoxylate/hydroxypyruvate reductase: EI983_03295.
* (R)-S-Lactoylglutathione <=> Methylglyoxal. (R)-S-Lactoylglutathione <=> Glutathione + Methylglyoxal (R02530, EC 4.4.1.5). Catalysed by lactoylglutathione lyase: EI983_05905, EI983_12000.
* beta-D-Fructose 6-phosphate <=> alpha-D-Glucose 6-phosphate. alpha-D-Glucose 6-phosphate <=> beta-D-Fructose 6-phosphate (R02740, EC 5.3.1.9). Catalysed by glucose-6-phosphate isomerase: EI983_07990.
* 2-Deoxy-D-ribose 1-phosphate <=> 2-Deoxy-D-ribose 5-phosphate (R02749, EC 5.4.2.7). Catalysed by phosphopentomutase: EI983_16570.
* 2-Deoxy-D-ribose 5-phosphate <=> D-Glyceraldehyde 3-phosphate. 2-Deoxy-D-ribose 5-phosphate <=> D-Glyceraldehyde 3-phosphate + Acetaldehyde (R01066, EC 4.1.2.4). Catalysed by deoxyribose-phosphate aldolase: deoC (EI983_16565).
* 2-Deoxy-D-ribose 5-phosphate <=> Deoxyribose. 2-Deoxy-D-ribose 5-phosphate + ADP <=> Deoxyribose + ATP (R02750, EC 2.7.1.15). Catalysed by ribokinase: EI983_18430.
* 3-Oxoacyl-[acyl-carrier protein] <=> (3R)-3-Hydroxyacyl-[acyl-carrier protein]. (3R)-3-Hydroxyacyl-[acyl-carrier protein] + NADP+ <=> 3-Oxoacyl-[acyl-carrier protein] + NADPH + H+ (R02767, EC 1.1.1.100). Catalysed by 3-oxoacyl-[acyl-carrier protein] reductase: EI983_00880, EI983_06940, EI983_06970, fabG.
* (3R)-3-Hydroxyacyl-[acyl-carrier protein] <=> trans-2,3-Dehydroacyl-[acyl-carrier protein]. (3R)-3-Hydroxyacyl-[acyl-carrier protein] <=> trans-2,3-Dehydroacyl-[acyl-carrier protein] + H2O (R10208, EC 4.2.1.59). Catalysed by 3-hydroxyacyl-[acyl-carrier protein] dehydratase / trans-2-decenoyl-[acyl-carrier protein] isomerase: EI983_11610; 3-hydroxyacyl-[acyl-carrier-protein] dehydratase: fabZ.
* UDP-N-acetylmuramoyl-L-alanine <=> UDP-N-acetylmuramoyl-L-alanyl-D-glutamate. ATP + UDP-N-acetylmuramoyl-L-alanine + D-Glutamate <=> ADP + Orthophosphate + UDP-N-acetylmuramoyl-L-alanyl-D-glutamate (R02783, EC 6.3.2.9). Catalysed by UDP-N-acetylmuramoylalanine--D-glutamate ligase: EI983_06465.
* UDP-N-acetylmuramoyl-L-alanyl-gamma-D-glutamyl-L-lysine <=> UDPMurNAc(oyl-L-Ala-D-gamma-Glu-L-Lys-D-Ala-D-Ala). ATP + UDP-N-acetylmuramoyl-L-alanyl-gamma-D-glutamyl-L-lysine + D-Alanyl-D-alanine <=> ADP + Orthophosphate + UDPMurNAc(oyl-L-Ala-D-gamma-Glu-L-Lys-D-Ala-D-Ala) (R04573, EC 6.3.2.10). Catalysed by UDP-N-acetylmuramoyl-tripeptide--D-alanyl-D-alanine ligase: murF.
* UDPMurNAc(oyl-L-Ala-D-gamma-Glu-L-Lys-D-Ala-D-Ala) <=> MurAc(oyl-L-Ala-D-gamma-Glu-L-Lys-D-Ala-D-Ala)-diphospho-undecaprenol. UDPMurNAc(oyl-L-Ala-D-gamma-Glu-L-Lys-D-Ala-D-Ala) + di-trans,poly-cis-Undecaprenyl phosphate <=> UMP + MurAc(oyl-L-Ala-D-gamma-Glu-L-Lys-D-Ala-D-Ala)-diphospho-undecaprenol (R05629, EC 2.7.8.13). Catalysed by phospho-N-acetylmuramoyl-pentapeptide-transferase: EI983_06445.
* MurAc(oyl-L-Ala-D-gamma-Glu-L-Lys-D-Ala-D-Ala)-diphospho-undecaprenol <=> Undecaprenyl-diphospho-N-acetylmuramoyl-(N-acetylglucosamine)-L-alanyl-gamma-D-glutamyl-L-lysyl-D-alanyl-D-alanine. MurAc(oyl-L-Ala-D-gamma-Glu-L-Lys-D-Ala-D-Ala)-diphospho-undecaprenol + UDP-N-acetyl-alpha-D-glucosamine <=> Undecaprenyl-diphospho-N-acetylmuramoyl-(N-acetylglucosamine)-L-alanyl-gamma-D-glutamyl-L-lysyl-D-alanyl-D-alanine + UDP (R05662, EC 2.4.1.227). Catalysed by UDP-N-acetylglucosamine--N-acetylmuramyl-(pentapeptide) pyrophosphoryl-undecaprenol N-acetylglucosamine transferase: murG.
* XTP <=> Xanthosine 5'-phosphate. XTP + H2O <=> Xanthosine 5'-phosphate + Diphosphate (R02720, EC 3.6.1.66). Catalysed by XTP/dITP diphosphohydrolase: rdgB.
* 5-Hydroxyindoleacetaldehyde <=> Serotonin. Serotonin + H2O + Oxygen <=> 5-Hydroxyindoleacetaldehyde + Ammonia + Hydrogen peroxide (R02908, EC 1.4.3.4). Catalysed by monoamine oxidase: EI983_06690.
* Pantetheine <=> Pantetheine 4'-phosphate. ATP + Pantetheine <=> ADP + Pantetheine 4'-phosphate (R02971, EC 2.7.1.33). Catalysed by type III pantothenate kinase: EI983_06900.
* Reduced coenzyme F420 <=> Coenzyme F420. Coenzyme F420 + Hydrogen <=> Reduced coenzyme F420 (R03025, EC 1.12.98.1). Catalysed by coenzyme F420 hydrogenase subunit beta: EI983_11210.
* UDP-N-acetylmuramoyl-L-alanine <=> UDP-N-acetylmuramate. ATP + UDP-N-acetylmuramate + L-Alanine <=> ADP + Orthophosphate + UDP-N-acetylmuramoyl-L-alanine (R03193, EC 6.3.2.8). Catalysed by UDP-N-acetylmuramate--alanine ligase: EI983_06495.
* O-Acetyl-L-homoserine <=> L-Cystathionine. O-Acetyl-L-homoserine + L-Cysteine <=> L-Cystathionine + Acetate (R03217, EC 2.5.1.48). Catalysed by cystathionine gamma-synthase: EI983_01380.
* 4-Trimethylammoniobutanal <=> 4-Trimethylammoniobutanoate. 4-Trimethylammoniobutanal + NAD+ + H2O <=> 4-Trimethylammoniobutanoate + NADH + H+ (R03283, EC 1.2.1.3). Catalysed by aldehyde dehydrogenase (NAD+): EI983_11215, EI983_15095, EI983_16560.
* L-Hydroxylysine <=> 5-Phosphooxy-L-lysine. GTP + L-Hydroxylysine <=> GDP + 5-Phosphooxy-L-lysine (R03378, EC 2.7.1.81). Catalysed by hydroxylysine kinase: EI983_16935.
* 2-Carboxy-2,5-dihydro-5-oxofuran-2-acetate <=> 2-Oxo-2,3-dihydrofuran-5-acetate. 2-Carboxy-2,5-dihydro-5-oxofuran-2-acetate <=> 2-Oxo-2,3-dihydrofuran-5-acetate + CO2 (R03470, EC 4.1.1.44). Catalysed by 4-carboxymuconolactone decarboxylase: EI983_06865, EI983_11200.
* 2',3'-Cyclic AMP <=> 3'-AMP. 2',3'-Cyclic AMP + H2O <=> 3'-AMP (R03537, EC 3.1.4.16). Catalysed by 2',3'-cyclic-nucleotide 2'-phosphodiesterase / 3'-nucleotidase: EI983_14935; 2',3'-cyclic-nucleotide 2'-phosphodiesterase: EI983_06150.
* 3'-AMP <=> Adenosine. 3'-AMP + H2O <=> Adenosine + Orthophosphate (R01562, EC 3.1.3.6). Catalysed by 2',3'-cyclic-nucleotide 2'-phosphodiesterase / 3'-nucleotidase: EI983_14935; 5'/3'-nucleotidase: surE.
* 2',3'-Cyclic UMP <=> 3'-UMP. 2',3'-Cyclic UMP + H2O <=> 3'-UMP (R03538, EC 3.1.4.16). Catalysed by 2',3'-cyclic-nucleotide 2'-phosphodiesterase / 3'-nucleotidase: EI983_14935; 2',3'-cyclic-nucleotide 2'-phosphodiesterase: EI983_06150.
* 3'-UMP <=> Uridine. 3'-UMP + H2O <=> Uridine + Orthophosphate (R01877, EC 3.1.3.6). Catalysed by 2',3'-cyclic-nucleotide 2'-phosphodiesterase / 3'-nucleotidase: EI983_14935; 5'/3'-nucleotidase: surE.
* Carbamate <=> Carbamoyl phosphate. ATP + Carbamate <=> ADP + Carbamoyl phosphate (R01395, EC 6.3.5.5). Catalysed by carbamoyl-phosphate synthase large subunit: EI983_05010; carbamoyl-phosphate synthase small subunit: EI983_05260.
* L-Selenocysteine <=> L-Alanine + Hydrogen selenide. L-Selenocysteine + Reduced acceptor <=> Hydrogen selenide + L-Alanine + Acceptor (R03599, EC 4.4.1.16). Catalysed by cysteine desulfurase / selenocysteine lyase: EI983_00500, EI983_09220.
* Aminoacetone <=> Methylglyoxal. Aminoacetone + H2O + Oxygen <=> Methylglyoxal + Ammonia + Hydrogen peroxide (R02529, EC 1.4.3.4). Catalysed by monoamine oxidase: EI983_06690.
* Phylloquinone <=> Phylloquinol. Phylloquinone + NADH + H+ <=> Phylloquinol + NAD+ (R03816, EC 1.6.5.2). Catalysed by NAD(P)H dehydrogenase (quinone): EI983_06360; NAD(P)H dehydrogenase (quinone): EI983_15695.
* Glutaminyl-tRNA <=> L-Glutamyl-tRNA(Gln). Glutaminyl-tRNA + L-Glutamate + Orthophosphate + ADP <=> L-Glutamyl-tRNA(Gln) + L-Glutamine + ATP + H2O (R03905, EC 6.3.5.7). Catalysed by aspartyl-tRNA(Asn)/glutamyl-tRNA(Gln) amidotransferase subunit A: gatA (EI983_11405), EI983_15245; aspartyl-tRNA(Asn)/glutamyl-tRNA(Gln) amidotransferase subunit B: gatB (EI983_12385); aspartyl-tRNA(Asn)/glutamyl-tRNA(Gln) amidotransferase subunit C: gatC (EI983_11410).
* 2',3'-Cyclic CMP <=> 3'-CMP. 2',3'-Cyclic CMP + H2O <=> 3'-CMP (R03929, EC 3.1.4.16). Catalysed by 2',3'-cyclic-nucleotide 2'-phosphodiesterase / 3'-nucleotidase: EI983_14935; 2',3'-cyclic-nucleotide 2'-phosphodiesterase: EI983_06150.
* 3'-CMP <=> Cytidine. 3'-CMP + H2O <=> Cytidine + Orthophosphate (R02370, EC 3.1.3.6). Catalysed by 2',3'-cyclic-nucleotide 2'-phosphodiesterase / 3'-nucleotidase: EI983_14935; 5'/3'-nucleotidase: surE.
* 3-Hydroxyisovaleryl-CoA <=> 3-Methylcrotonyl-CoA. 3-Hydroxyisovaleryl-CoA <=> 3-Methylcrotonyl-CoA + H2O (R04137, EC 4.2.1.17). Catalysed by 3-hydroxyacyl-CoA dehydrogenase / enoyl-CoA hydratase / 3-hydroxybutyryl-CoA epimerase: EI983_06270.
* 2-Aminoethylphosphonate <=> Phosphonoacetaldehyde. 2-Aminoethylphosphonate + Pyruvate <=> Phosphonoacetaldehyde + L-Alanine (R04152, EC 2.6.1.37). Catalysed by 2-aminoethylphosphonate-pyruvate transaminase: EI983_15770.
* (2S,3S)-3-Hydroxy-2-methylbutanoyl-CoA <=> 2-Methylacetoacetyl-CoA. (2S,3S)-3-Hydroxy-2-methylbutanoyl-CoA + NAD+ <=> 2-Methylacetoacetyl-CoA + NADH + H+ (R04203, EC 1.1.1.35). Catalysed by 3-hydroxyacyl-CoA dehydrogenase / enoyl-CoA hydratase / 3-hydroxybutyryl-CoA epimerase: EI983_06270.
* (2S,3S)-3-Hydroxy-2-methylbutanoyl-CoA <=> 2-Methylbut-2-enoyl-CoA. (2S,3S)-3-Hydroxy-2-methylbutanoyl-CoA <=> 2-Methylbut-2-enoyl-CoA + H2O (R04204, EC 4.2.1.17). Catalysed by 3-hydroxyacyl-CoA dehydrogenase / enoyl-CoA hydratase / 3-hydroxybutyryl-CoA epimerase: EI983_06270.
* 2-Methylbut-2-enoyl-CoA <=> (S)-2-Methylbutanoyl-CoA. (S)-2-Methylbutanoyl-CoA + Acceptor <=> 2-Methylbut-2-enoyl-CoA + Reduced acceptor (R03172, EC 1.3.8.7). Catalysed by acyl-CoA dehydrogenase: EI983_04445, EI983_09475, EI983_14365.
* Phenylpropanoate <=> cis-3-(Carboxy-ethyl)-3,5-cyclo-hexadiene-1,2-diol. Phenylpropanoate + Oxygen + NADH + H+ <=> cis-3-(Carboxy-ethyl)-3,5-cyclo-hexadiene-1,2-diol + NAD+ (R06782, EC 1.14.12.19). Catalysed by 3-phenylpropionate/trans-cinnamate dioxygenase ferredoxin reductase component: EI983_15265.
* 5-Hydroxyindoleacetaldehyde <=> 5-Hydroxyindoleacetate. 5-Hydroxyindoleacetaldehyde + NAD+ + H2O <=> 5-Hydroxyindoleacetate + H+ + NADH (R04903, EC 1.2.1.3). Catalysed by aldehyde dehydrogenase (NAD+): EI983_11215, EI983_15095, EI983_16560.
* 5-Hydroxykynurenamine <=> 4,6-Dihydroxyquinoline. 5-Hydroxykynurenamine + H2O + Oxygen <=> 4,6-Dihydroxyquinoline + Ammonia + Hydrogen peroxide + H2O (R04908, EC 1.4.3.4). Catalysed by monoamine oxidase: EI983_06690.
* L-Selenocysteine <=> L-Selenocystathionine. O-Phosphorylhomoserine + L-Selenocysteine <=> L-Selenocystathionine + Orthophosphate (R04944, EC 2.5.1.48). Catalysed by cystathionine gamma-synthase: EI983_01380.
* L-Selenocystathionine <=> Selenohomocysteine. L-Selenocystathionine + H2O <=> Selenohomocysteine + Ammonia + Pyruvate (R04941, EC 4.4.1.13). Catalysed by cysteine-S-conjugate beta-lyase: EI983_14575.
* Selenohomocysteine <=> L-Selenomethionine. Selenohomocysteine + 5-Methyltetrahydropteroyltri-L-glutamate <=> L-Selenomethionine + Tetrahydropteroyltri-L-glutamate (R09365, EC 2.1.1.13). Catalysed by 5-methyltetrahydrofolate--homocysteine methyltransferase: bmt, EI983_08905.
* L-Selenomethionine <=> Selenomethionyl-tRNA(Met). ATP + L-Selenomethionine + tRNA(Met) <=> AMP + Diphosphate + Selenomethionyl-tRNA(Met) (R04773, EC 6.1.1.10). Catalysed by methionyl-tRNA synthetase: EI983_11890.
* L-Selenocysteine <=> L-Selenocystathionine. O-Succinyl-L-homoserine + L-Selenocysteine <=> L-Selenocystathionine + Succinate (R04946, EC 2.5.1.48). Catalysed by cystathionine gamma-synthase: EI983_01380.
* 2',3'-Cyclic GMP <=> Guanosine 3'-phosphate. 2',3'-Cyclic GMP + H2O <=> Guanosine 3'-phosphate (R05135, EC 3.1.4.16). Catalysed by 2',3'-cyclic-nucleotide 2'-phosphodiesterase / 3'-nucleotidase: EI983_14935; 2',3'-cyclic-nucleotide 2'-phosphodiesterase: EI983_06150.
* Guanosine 3'-phosphate <=> Guanosine. Guanosine 3'-phosphate + H2O <=> Guanosine + Orthophosphate (R02148, EC 3.1.3.6). Catalysed by 2',3'-cyclic-nucleotide 2'-phosphodiesterase / 3'-nucleotidase: EI983_14935; 5'/3'-nucleotidase: surE.
* trans-3-Chloroacrylic acid <=> trans-3-Chloroallyl aldehyde. trans-3-Chloroallyl aldehyde + H2O <=> trans-3-Chloroacrylic acid + 2 H+ (R05237, EC 1.2.1.3). Catalysed by aldehyde dehydrogenase (NAD+): EI983_11215, EI983_15095, EI983_16560.
* trans-3-Chloroallyl aldehyde <=> trans-3-Chloro-2-propene-1-ol. trans-3-Chloro-2-propene-1-ol + NAD+ <=> trans-3-Chloroallyl aldehyde + NADH + H+ (R05233, EC 1.1.1.1). Catalysed by S-(hydroxymethyl)glutathione dehydrogenase / alcohol dehydrogenase: EI983_15560.
* cis-3-Chloroacrylic acid <=> cis-3-Chloroallyl aldehyde. cis-3-Chloroallyl aldehyde + H2O <=> cis-3-Chloroacrylic acid + 2 H+ (R05238, EC 1.2.1.3). Catalysed by aldehyde dehydrogenase (NAD+): EI983_11215, EI983_15095, EI983_16560.
* cis-3-Chloroallyl aldehyde <=> cis-3-Chloro-2-propene-1-ol. cis-3-Chloro-2-propene-1-ol + NAD+ <=> cis-3-Chloroallyl aldehyde + NADH + H+ (R05234, EC 1.1.1.1). Catalysed by S-(hydroxymethyl)glutathione dehydrogenase / alcohol dehydrogenase: EI983_15560.
* Chloroacetic acid <=> Chloroacetaldehyde. Chloroacetaldehyde + NAD+ + H2O <=> Chloroacetic acid + NADH + H+ (R05286, EC 1.2.1.3). Catalysed by aldehyde dehydrogenase (NAD+): EI983_11215, EI983_15095, EI983_16560.
* Chloroacetic acid <=> Glycolate. Chloroacetic acid + H2O <=> Glycolate + Hydrochloric acid (R05287, EC 3.8.1.2, 3.8.1.3). Catalysed by 2-haloacid dehalogenase: EI983_11640, EI983_16760; haloacetate dehalogenase: EI983_10360.
* 4-Chlorocatechol <=> 5-Chloro-2-hydroxymuconic semialdehyde. 4-Chlorocatechol + Oxygen <=> 5-Chloro-2-hydroxymuconic semialdehyde (R05406, EC 1.13.11.2). Catalysed by catechol 2,3-dioxygenase: EI983_03140.
* L-Allothreonine <=> Glycine. L-Allothreonine <=> Glycine + Acetaldehyde (R06171, EC 4.1.2.48). Catalysed by threonine aldolase: EI983_03505.
* Chlorophyll b <=> Chlorophyllide b. Chlorophyllide b + Phytyl diphosphate <=> Chlorophyll b + Diphosphate (R09067, EC 2.5.1.62). Catalysed by chlorophyll/bacteriochlorophyll a synthase: chlG.
* (S)-2-Aminobutanoate <=> 2-Oxobutanoate. (S)-2-Aminobutanoate + 2-Oxoglutarate <=> 2-Oxobutanoate + L-Glutamate (R10991, EC 2.6.1.42). Catalysed by branched-chain amino acid aminotransferase: EI983_03145, EI983_06010, EI983_17885, EI983_18420.
* (S)-2-Aminobutanoate <=> 2-Oxobutanoate. L-Alanine + 2-Oxobutanoate <=> Pyruvate + (S)-2-Aminobutanoate (R10992, EC 2.6.1.44). Catalysed by alanine-glyoxylate transaminase / (R)-3-amino-2-methylpropionate-pyruvate transaminase: EI983_17310.
* (S)-2-Aminobutanoate <=> gamma-L-Glutamyl-L-2-aminobutyrate. ATP + L-Glutamate + (S)-2-Aminobutanoate <=> ADP + Orthophosphate + gamma-L-Glutamyl-L-2-aminobutyrate (R10993, EC 6.3.2.2). Catalysed by glutamate---cysteine ligase: EI983_02365.
* gamma-L-Glutamyl-L-2-aminobutyrate <=> Ophthalmate. ATP + gamma-L-Glutamyl-L-2-aminobutyrate + Glycine <=> ADP + Orthophosphate + Ophthalmate (R10994, EC 6.3.2.3). Catalysed by glutathione synthase: EI983_03105.
* H. pylori KDO2-lipid IVA <=> Stearoyl-KDO2-lipid IVA. Octadecanoyl-[acyl-carrier protein] + H. pylori KDO2-lipid IVA <=> Stearoyl-KDO2-lipid IVA + Acyl-carrier protein (R12193, EC 2.3.1.-). Catalysed by Kdo2-lipid IVA lauroyltransferase/acyltransferase: EI983_09575.
* Acyl-[acyl-carrier protein] <=> Acyl phosphate. Acyl-[acyl-carrier protein] + Orthophosphate <=> Acyl phosphate + Acyl-carrier protein (R12240, EC 2.3.1.274). Catalysed by phosphate acyltransferase: plsX (EI983_10185).
* D-Cysteate <=> Pyruvate. D-Cysteate + H2O <=> Pyruvate + HSO3- + Ammonia (R13759). Catalysed by L-cysteate sulfo-lyase: EI983_02810.
* Acyl-[acyl-carrier protein] + Malonyl-[acyl-carrier protein] <=> 3-Oxoacyl-[acyl-carrier protein] + CO2 + Acyl-carrier protein (R02768, EC 2.3.1.179, 2.3.1.41). Catalysed by 3-oxoacyl-[acyl-carrier-protein] synthase I: EI983_11600; 3-oxoacyl-[acyl-carrier-protein] synthase II: fabF.
* Magnesium protoporphyrin monomethyl ester + S-Adenosyl-L-methionine + H2O <=> 13(1)-Hydroxy-magnesium-protoporphyrin IX 13-monomethyl ester + 5'-Deoxyadenosine + L-Methionine (R06268, EC 1.21.98.3). Catalysed by anaerobic magnesium-protoporphyrin IX monomethyl ester cyclase: bchE (EI983_06205).
* 13(1)-Hydroxy-magnesium-protoporphyrin IX 13-monomethyl ester + S-Adenosyl-L-methionine <=> 13(1)-Oxo-magnesium-protoporphyrin IX 13-monomethyl ester + 5'-Deoxyadenosine + L-Methionine (R06269, EC 1.21.98.3). Catalysed by anaerobic magnesium-protoporphyrin IX monomethyl ester cyclase: bchE.
* 13(1)-Oxo-magnesium-protoporphyrin IX 13-monomethyl ester + S-Adenosyl-L-methionine <=> Divinylprotochlorophyllide + 5'-Deoxyadenosine + L-Methionine (R06270, EC 1.21.98.3). Catalysed by anaerobic magnesium-protoporphyrin IX monomethyl ester cyclase: bchE.

Other genes on the map:
* ccoN (EI983_14825): cytochrome-c oxidase, cbb3-type subunit I [K00404; EC 7.1.1.9]
* ccoO (EI983_14820): cytochrome-c oxidase, cbb3-type subunit II [K00405]
* ccoP (EI983_14810): cytochrome-c oxidase, cbb3-type subunit III [K00406]
* EI983_14815: cbb3-type cytochrome c oxidase subunit 3 [K00407]
* petA (EI983_02990): ubiquinol-cytochrome c reductase iron-sulfur subunit [K00411; EC 7.1.1.8]
* EI983_02985: cytochrome b [K00412]
* EI983_02980: cytochrome c1 [K00413]
* EI983_15530: F0F1 ATP synthase subunit A [K02108]
* EI983_15515: F0F1 ATP synthase subunit B [K02109]
* EI983_15520: F0F1 ATP synthase subunit B' [K02109]
* EI983_15525: F0F1 ATP synthase subunit C [K02110]
* EI983_03465: F0F1 ATP synthase subunit alpha [K02111; EC 7.1.2.2, 7.2.2.1]
* atpD (EI983_03475): F0F1 ATP synthase subunit beta [K02112; EC 7.1.2.2, 7.2.2.1]
* EI983_03460: F0F1 ATP synthase subunit delta [K02113]
* EI983_03480: F0F1 ATP synthase subunit epsilon [K02114]
* EI983_03470: F0F1 ATP synthase subunit gamma [K02115]
* EI983_04375: cytochrome c oxidase assembly protein [K02258]
* ctaD (EI983_05355): cytochrome c oxidase subunit I [K02274; EC 7.1.1.9]
* coxB (EI983_04365): cytochrome c oxidase subunit II [K02275; EC 7.1.1.9]
* EI983_04380: cytochrome c oxidase subunit 3 [K02276; EC 7.1.1.9]
* EI983_08705: copper-binding protein [K02638]
* EI983_08635: 2Fe-2S iron-sulfur cluster binding domain-containing protein [K02639]
* EI983_06430: penicillin-binding protein 2 [K03587; EC 3.4.16.4]
* EI983_18075: monofunctional biosynthetic peptidoglycan transglycosylase [K03814; EC 2.4.99.28]
* EI983_10310: PBP1A family penicillin-binding protein [K05366; EC 2.4.99.28, 3.4.16.4]
* pbpC (EI983_17785): penicillin-binding protein 1C [K05367; EC 2.4.99.28]
* mrdA (EI983_03305): penicillin-binding protein 2 [K05515; EC 3.4.16.4]
* EI983_11725: D-alanyl-D-alanine carboxypeptidase [K07258; EC 3.4.16.4]
* dacB (EI983_13525): D-alanyl-D-alanine carboxypeptidase/D-alanyl-D-alanine-endopeptidase [K07259; EC 3.4.16.4, 3.4.21.-]
* EI983_01600: c-type cytochrome [K08738]
* EI983_05360: c-type cytochrome [K08738]
* EI983_14870: cytochrome c family protein [K08738]
* EI983_17015: c-type cytochrome [K08738]

The pathway described above: Metabolic pathways - Roseovarius faecimaris
KEGG pathway rom01100

Modules complete in this genome:
* Valine/isoleucine biosynthesis, pyruvate => valine / 2-oxobutanoate => isoleucine (M00019)
* Serine biosynthesis, glycerate-3P => serine (M00020)
* Cysteine biosynthesis, serine => cysteine (M00021)
* Shikimate pathway, phosphoenolpyruvate + erythrose-4P => chorismate (M00022)
* Tryptophan biosynthesis, chorismate => tryptophan (M00023)
* C10-C20 isoprenoid biosynthesis, bacteria (M00364)
* Ornithine biosynthesis, glutamate => ornithine (M00028)
* Pyrimidine degradation, uracil => beta-alanine, thymine => 3-aminoisobutanoate (M00046)
* De novo purine biosynthesis, PRPP + glutamine => IMP (M00048)
* Adenine ribonucleotide biosynthesis, IMP => ADP,ATP (M00049)
* Guanine ribonucleotide biosynthesis, IMP => GDP,GTP (M00050)
* Pyrimidine ribonucleotide biosynthesis, UMP => UDP/UTP,CDP/CTP (M00052)
* Cytochrome c oxidase, cbb3-type (M00156)
* Polyamine biosynthesis, arginine => ornithine => putrescine (M00134)
* beta-Oxidation, acyl-CoA synthesis (M00086)
* C1-unit interconversion, prokaryotes (M00140)
* Histidine degradation, histidine => N-formiminoglutamate => glutamate (M00045)
* NADH:quinone oxidoreductase, prokaryotes (M00144)
* Succinate dehydrogenase, prokaryotes (M00149)
* Citrate cycle, first carbon oxidation, oxaloacetate => 2-oxoglutarate (M00010)
* Citrate cycle, second carbon oxidation, 2-oxoglutarate => oxaloacetate (M00011)
* Glycolysis, core module involving three-carbon compounds (M00002)
* Gluconeogenesis, oxaloacetate => fructose-6P (M00003)
* Pentose phosphate pathway (Pentose phosphate cycle) (M00004)
* PRPP biosynthesis, ribose-5P => PRPP (M00005)
* Pentose phosphate pathway, oxidative phase, glucose-6P => ribulose-5P (M00006)
* Glutathione biosynthesis, glutamate => glutathione (M00118)
* Pentose phosphate pathway, non-oxidative phase, fructose-6P => ribose-5P (M00007)
* Citrate cycle (TCA cycle, Krebs cycle) (M00009)
* Proline biosynthesis, glutamate => proline (M00015)
* Lysine biosynthesis, succinyl-DAP pathway, aspartate => lysine (M00016)
* Methionine biosynthesis, aspartate => homoserine => methionine (M00017)
* Coenzyme A biosynthesis, pantothenate => CoA (M00120)
* Ethylmalonyl pathway (M00373)
* Cobalamin biosynthesis, cobyrinate a,c-diamide => cobalamin (M00122)
* C5 isoprenoid biosynthesis, non-mevalonate pathway (M00096)
* Lycopene biosynthesis, geranylgeranyl-PP => lycopene (M00097)
* Propanoyl-CoA metabolism, propanoyl-CoA => succinyl-CoA (M00741)
* Denitrification, nitrate => nitrogen (M00529)
* Cytochrome bc1 complex respiratory unit (M00151)
* Cytochrome c oxidase, prokaryotes (M00155)
* UDP-Glc biosynthesis, Glc => UDP-Glc (M00549)
* Glycine cleavage system (M00621)
* Sulfur oxidation, SOX system, thiosulfate => sulfate (M00595)
* Isoleucine biosynthesis, threonine => 2-oxobutanoate => isoleucine (M00570)
* F-type ATPase, prokaryotes and chloroplasts (M00157)
* Phosphate acetyltransferase-acetate kinase pathway, acetyl-CoA => acetate (M00579)
* Leucine biosynthesis, 2-oxoisovalerate => 2-oxoisocaproate (M00432)
* Fatty acid biosynthesis, initiation (M00082)
* Fatty acid biosynthesis, elongation (M00083)
* Pyruvate oxidation, pyruvate => acetyl-CoA (M00307)
* CAM (Crassulacean acid metabolism), light (M00169)
* Arginine biosynthesis, ornithine => arginine (M00844)
* dTDP-L-Rha biosynthesis, Glc-1P => dTDP-L-Rha (M00793)
* Lipoic acid biosynthesis, plants and bacteria, octanoyl-ACP => dihydrolipoyl-E2/H (M00881)
* Molybdenum cofactor biosynthesis, GTP => molybdenum cofactor (M00880)
* Proline degradation, proline => glutamate (M00970)
* Guanine ribonucleotide degradation, GMP => Urate (M00959)
* UDP-GlcNAc biosynthesis, prokaryotes, Fru-6P => UDP-GlcNAc (M00909)
* Adenine ribonucleotide degradation, AMP => Urate (M00958)
* UDP-MurNAc biosynthesis, Fru-6P => UDP-MurNAc (M00995)
* GDP-L-Fuc biosynthesis, GDP-Man => GDP-L-Fuc (M01016)
* Spirilloxanthin biosynthesis, bacteria, lycopene => spirilloxanthin (M01039)
* UDP-GlcA/GalA biosynthesis, UDP-Glc => UDP-GlcA => UDP-GalA (M00999)
* GDP-L-Col biosynthesis, GDP-Man => GDP-L-Col (M01017)
* GDP-Man biosynthesis, Fru-6P => GDP-Man (M01000)

Related pathways:
* Glycolysis / Gluconeogenesis; Citrate cycle (TCA cycle); Pentose phosphate pathway; Pentose and glucuronate interconversions; Fructose and mannose metabolism; Galactose metabolism; Ascorbate and aldarate metabolism; Fatty acid biosynthesis; Fatty acid degradation; Mycolic acid biosynthesis; Steroid biosynthesis; Secondary bile acid biosynthesis; Ubiquinone and other terpenoid-quinone biosynthesis; Oxidative phosphorylation; Arginine biosynthesis; Purine metabolism; Pyrimidine metabolism; Alanine, aspartate and glutamate metabolism; Glycine, serine and threonine metabolism; Monobactam biosynthesis; Cysteine and methionine metabolism; Valine, leucine and isoleucine degradation; Valine, leucine and isoleucine biosynthesis; Lysine biosynthesis; Lysine degradation; Arginine and proline metabolism; Carbapenem biosynthesis; Histidine metabolism; Tyrosine metabolism; Phenylalanine metabolism; Chlorocyclohexane and chlorobenzene degradation; Benzoate degradation; Tryptophan metabolism; Phenylalanine, tyrosine and tryptophan biosynthesis; Novobiocin biosynthesis; beta-Alanine metabolism; Taurine and hypotaurine metabolism; Phosphonate and phosphinate metabolism; Selenocompound metabolism; Cyanoamino acid metabolism; D-Amino acid metabolism; Glutathione metabolism; Starch and sucrose metabolism; Amino sugar and nucleotide sugar metabolism; Streptomycin biosynthesis; Polyketide sugar unit biosynthesis; Acarbose and validamycin biosynthesis; Lipopolysaccharide biosynthesis; Biosynthesis of various nucleotide sugars; Exopolysaccharide biosynthesis; Peptidoglycan biosynthesis; Teichoic acid biosynthesis; Glycerolipid metabolism; Inositol phosphate metabolism; Glycerophospholipid metabolism; Sulfoquinovose metabolism; Pyruvate metabolism; Xylene degradation; Chloroalkane and chloroalkene degradation; Naphthalene degradation; Aminobenzoate degradation; Glyoxylate and dicarboxylate metabolism; Propanoate metabolism; Styrene degradation; Butanoate metabolism; C5-Branched dibasic acid metabolism; One carbon pool by folate; Methane metabolism; Carbon fixation by Calvin cycle; Other carbon fixation pathways; Thiamine metabolism; Riboflavin metabolism; Vitamin B6 metabolism; Nicotinate and nicotinamide metabolism; Pantothenate and CoA biosynthesis; Biotin metabolism; Lipoic acid metabolism; Folate biosynthesis; Porphyrin metabolism; Terpenoid backbone biosynthesis; Carotenoid biosynthesis; Pinene, camphor and geraniol degradation; Nitrogen metabolism; Sulfur metabolism; Caprolactam degradation; Biosynthesis of various plant secondary metabolites
